One subsystem of Generated from BioCyc Pathway/Genome Database (djinnome/ypes214092cyc), a genome-scale metabolic model of an organism or community that the file does not name: 3 reactions and 3 genes.

reaction | equation | compartment | EC | gene rule | PMID
L-Histidine ammonia-lyase | L-histidine → ammonium + urocanate | CCO-CYTOSOL | 4.3.1.3 | YPO4016 | -
4,5-Dihydro-4-oxo-5-imidazolepropanoate hydro-lyase | urocanate + H2O → 4-imidazolone-5-propionate | CCO-CYTOSOL | 4.2.1.49 | YPO4017 | -
4-imidazolone-5-propanoate amidohydrolase | 4-imidazolone-5-propionate + H2O → N-formimino-L-glutamate | CCO-CYTOSOL | 3.5.2.7 | YPO1972 | -

Genes: YPO4017, YPO4016, YPO1972

Subsystem: HISDEG-PWY, PWY-5028